Alanine, aspartate and glutamate metabolism in an organism or community that the file does not name
Subsystem of iCTB278 (ssbio/c_trachomatis), a genome-scale metabolic model of an organism or community that the file does not name. It holds 3 reactions and 3 genes.
The model file names no subsystems; reactions are grouped by the subsystem or pathway that their identifiers have in BiGG, VMH, KEGG or MetaCyc, so a group may be only a fragment of its pathway.

1. L-glutamine:D-fructose-6-phosphate isomerase (deaminating) (rxn00555_c0), EC 2.6.1.16
   L-Glutamine + D-fructose-6-phosphate ⇌ L-Glutamate + D-Glucosamine phosphate  (cytosol)
   Genes: CTL0188

2. L-Aspartate:2-oxoglutarate aminotransferase (rxn00260_c0), EC 2.6.1.1
   2-Oxoglutarate + L-Aspartate ⇌ L-Glutamate + Oxaloacetate  (cytosol)
   Genes: CTL0005

3. Carbon-dioxide:ammonia ligase (ADP-forming,carbamate-phosphorylating) (rxn00113_c0), EC 6.3.4.16
   H2O + 2 ATP + CO2 + NH3 → 2 ADP + Phosphate + 3 H+ + Carbamoylphosphate  (cytosol)
   Genes: CTL0435

Genes: CTL0188, CTL0435, CTL0005